One subsystem of Gut microbiome atlas model msp_0194, a genome-scale metabolic model of [Clostridium] sp. 42 12 & CAG:75 (metagenomic species pangenome msp_0194): 3 reactions.
The model file names no subsystems; reactions are grouped by the subsystem or pathway that their identifiers have in BiGG, VMH, KEGG or MetaCyc, so a group may be only a fragment of its pathway.

reaction | equation | compartment | EC | gene rule | PMID
rxn06926 | H2O + ATP + H+ + Ethyne + Reducedferredoxin <=> ADP + Phosphate + Ethylene + Oxidizedferredoxin | cytosol | 1.18.6.1 | - | -
trans-3-Chloro-2-propene-1-ol:NAD+ oxidoreductase | NAD + trans-3-Chloro-2-propene-1-ol <=> NADH + H+ + 3-Chloroallyl aldehyde | cytosol | 1.1.1.1 | - | -
cis-3-Chloro-2-propene-1-ol:NAD+ oxidoreductase | NAD + cis-3-Chloro-2-propene-1-ol <=> NADH + H+ + cis-3-Chloroallyl aldehyde | cytosol | 1.1.1.1 | - | -

Subsystem: Chloroalkane and chloroalkene degradation